One subsystem of B_producta (DriesClose/Validation-PaRMMoSaHN), a genome-scale metabolic model of an organism or community that the file does not name: 5 reactions and 9 genes.

reaction | equation | compartment | EC | gene rule | PMID
6-Phospho-D-gluconate hydro-lyase(2-dehydro-3-deoxy-6-phospho-D-gluconate-forming) | 6-Phospho-D-gluconate -> H2O + 2-Keto-3-deoxy-6-phosphogluconate | cytosol | 4.2.1.12 | OCPOBL_03990 or OCPOBL_16680 or OCPOBL_18315 or OCPOBL_24255 | -
2-dehydro-3-deoxy-D-gluconate-6-phosphate D-glyceraldehyde-3-phosphate-lyase | 2-Keto-3-deoxy-6-phosphogluconate <-> Pyruvate + Glyceraldehyde3-phosphate | cytosol | 4.1.2.55, 4.1.2.14 | OCPOBL_02245 | -
2-dehydro-3-deoxy-D-galactonate-6-phosphate D-glyceraldehyde-3-phosphate-lyase (pyruvate-forming) | 2-Dehydro-3-deoxy-D-galactonate 6-phosphate <-> Pyruvate + Glyceraldehyde3-phosphate | cytosol | 4.1.2.55, 4.1.2.14 | OCPOBL_02245 | -
D-4-Hydroxy-2-oxoglutarate glyoxylate-lyase | (2R)-2-hydroxy-4-oxopentanedioate <-> Pyruvate + Glyoxalate | cytosol | 4.1.1.112, 4.1.1.3, 7.2.4.2 | (OCPOBL_02505 or OCPOBL_06165 or OCPOBL_20970) and OCPOBL_06160 | -
6-Phospho-D-gluconate hydro-lyase(2-dehydro-3-deoxy-6-phospho-D-gluconate-forming) | 6-Phospho-D-gluconate -> H2O + 2-Dehydro-3-deoxy-D-galactonate 6-phosphate | cytosol | 4.2.1.12 | OCPOBL_03990 or OCPOBL_16680 or OCPOBL_18315 or OCPOBL_24255 | -

Subsystem: Entner-Doudoroff shunt